One subsystem of AGORA2 Streptococcus pneumoniae GA52612, a genome-scale metabolic model of Streptococcus pneumoniae GA52612, version 2.01: 4 reactions and 4 genes.

- Adenine + 5-Phospho-alpha-D-ribose 1-diphosphate => AMP + Diphosphate in the cytosol. Adenine Phosphoribosyltransferase (EC 2.4.2.7, 2.4.2.8), encoded by CN19_RS09485.
- Guanine + 5-Phospho-alpha-D-ribose 1-diphosphate => GMP + Diphosphate in the cytosol. Guanine Phosphoribosyltransferase (EC 2.4.2.22, 2.4.2.7, 2.4.2.8), encoded by CN19_RS13570.
- Hypoxanthine + 5-Phospho-alpha-D-ribose 1-diphosphate => IMP + Diphosphate in the cytosol. Hypoxanthine Phosphoribosyltransferase (Hypoxanthine) (EC 2.4.2.8), encoded by CN19_RS13570.
- 5-Phospho-alpha-D-ribose 1-diphosphate + uracil => Diphosphate + UMP in the cytosol. uracil phosphoribosyltransferase (EC 2.4.2.9), encoded by CN19_RS08015 and (CN19_RS06350 or CN19_RS08015).

Genes: CN19_RS09485, CN19_RS13570, CN19_RS08015, CN19_RS06350

Subsystem: Nucleotide salvage pathway